sf301 (PaulineGHG/aucomana): Reactions with no subsystem (part 1 of 4)
Organism: an organism or community that the file does not name
797 reactions and 927 genes.

reaction | equation | compartment | EC | gene rule | PMID
GDP-4-keto-6-deoxy-D-mannose-3,5-epimerase-4-reductase | GDP-4-dehydro-α-D-rhamnose + NADPH + H+ -> GDP-β-L-fucose + NADP+ | cytosol | - | (SF2115) or (SF2114) | -
thiol peroxidase | a reduced thioredoxin + an organic hydroperoxide -> an oxidized thioredoxin + H2O + an alcohol | cytosol | - | (SF1330) or (SF2523) or (SF1743) | -
2'-deoxyribonucleoside-triphosphate:oxidized-thioredoxin 2'-oxidoreductase | a ribonucleoside triphosphate + a reduced thioredoxin -> a 2'-deoxyribonucleoside 5'-triphosphate + an oxidized thioredoxin + H2O | cytosol | - | SF4252 | -
putative polymerase/proteinase | a 2'-deoxyribonucleoside 5'-triphosphate + a deoxyribonucleic acid -> diphosphate + a deoxyribonucleic acid | cytosol | - | (SF0174) or (SF0200) or (SF4230) or (SF3763) or (SF4403) or (SF0055) or (SF0641) or (SF3934) or (SF1853) or (SF0415) or (SF0279) or (SF1103) or (SF1028) or (SF2573) or (SF1956) or (SF1485) or (SF1172) or (SF1173) or (SF0378) | -
3.1.11.1-RXN | a deoxyribonucleic acid + H2O -> a deoxyribonucleic acid + a 2'-deoxyribonucleoside 5'-monophosphate | cytosol | - | SF2070 | -
ATP-dependent DNase | ATP + a deoxyribonucleic acid + H2O -> a double stranded DNA with 5'-terminal phosphate + ADP + phosphate | cytosol | - | SF4366 | -
DNA polymerase II | a 2'-deoxyribonucleoside 5'-triphosphate + a deoxyribonucleic acid -> a deoxyribonucleic acid + 2 phosphate | cytosol | - | (SF0641) or (SF0415) or (SF4403) or (SF1103) or (SF3934) or (SF1853) or (SF0174) or (SF0200) or (SF4230) or (SF0055) or (SF0279) or (SF1028) or (SF2573) or (SF1956) or (SF3763) or (SF1485) | -
DNA polymerase III, psi subunit | a deoxyribonucleic acid + H2O -> a 2'-deoxyribonucleoside 5'-monophosphate | cytosol | - | (SF1103) or (SF4230) or (SF1853) or (SF4403) or (SF0279) or (SF0200) or (SF0641) or (SF3763) or (SF0415) | -
trimethylamine N-oxide reductase, cytochrome c-type subunit | trimethylamine N-oxide + 2 a reduced c-type cytochrome + 3 H+ -> trimethylamine + 2 an oxidized c-type cytochrome + H2O | cytosol | - | (SF1913) or (SF1914) or (SF0997) | -
lipoamide dehydrogenase (NADH) | a [lipoyl-carrier protein]-N6-[(R)-dihydrolipoyl]-L-lysine + NAD+ -> a [lipoyl-carrier protein]-N6-[(R)-lipoyl]-L-lysine + NADH + H+ | cytosol | - | (SF0113) or (SF0110) | -
MsrB | a protein-L-methionine-(R)-S-oxide + a reduced thioredoxin -> a [protein]-L-methionine + an oxidized thioredoxin + H2O | cytosol | - | SF1445 | -
(R,S)-2-haloacid dehalogenase (configuration-inverting) | an (S)-2-halocarboxylate + H2O -> a (2R)-2-hydroxy fatty acid + a halide anion + H+ | cytosol | - | SF4405 | -
S-adenosyl-L-methionine:tRNA (guanosine18-2'-O)-methyltransferase | S-adenosyl-L-methionine + a guanosine18 in tRNA -> a 2'-O-methylguanosine18 in tRNA + S-adenosyl-L-homocysteine + H+ | cytosol | - | SF3691 | -
L-isoaspartate protein carboxylmethyltransferase type II | S-adenosyl-L-methionine + a [protein]-L-β-isoaspartate -> S-adenosyl-L-homocysteine + a protein L-β-isoaspartate α-methyl ester | cytosol | - | SF2766 | -
AdoCbi kinase/AdoCbi-phosphate guanylyltransferase | a purine ribonucleoside 5'-triphosphate + adenosylcobinamide -> adenosyl-cobinamide phosphate + a purine ribonucleoside 5'-diphosphate + H+ | cytosol | - | SF2061 | -
bioB | 2 S-adenosyl-L-methionine + dethiobiotin + a sulfurated + 2 a reduced [2Fe-2S] ferredoxin -> an unsulfurated + biotin + 2 5'-deoxyadenosine + 2 L-methionine + 2 an oxidized [2Fe-2S] ferredoxin | cytosol | - | SF0724 | -
biotin-[acetyl CoA carboxylase] holoenzyme synthetase and biotin operon repressor | biotin + ATP + H+ -> biotinyl-5'-adenylate + diphosphate | cytosol | - | SF4051 | -
biotin-[acetyl CoA carboxylase] holoenzyme synthetase and biotin operon repressor | a [biotin carboxyl-carrier protein]-L-lysine + biotinyl-5'-adenylate -> a [biotin carboxyl-carrier protein]-N6-biotinyl-L-lysine + AMP + 2 H+ | cytosol | - | SF4051 | -
cystathionine gamma-synthase | O-succinyl-L-homoserine + methanethiol <-> L-methionine + succinate + H+ | cytosol | - | SF4017 | -
L-methionine S-oxide reductase (H2O2) | L-methionine + hydrogen peroxide -> L-methionine S-oxide + H2O | cytosol | - | - | -
RXN0-6948 | L-methionine + acetyl-CoA -> N-acetyl-L-methionine + coenzyme A + H+ | cytosol | - | SF2829 | -
RXN0-7187 | L-methionine + hydrogen peroxide -> L-methionine-(S)-S-oxide + H2O | cytosol | - | - | -
MsrA | L-methionine-(S)-S-oxide + a reduced thioredoxin -> H2O + L-methionine + an oxidized thioredoxin | cytosol | - | (SF1445) or (SF4268) | -
RXN0-7188 | L-methionine + hydrogen peroxide -> L-methionine-(R)-S-oxide + H2O | cytosol | - | - | -
FRMsr | L-methionine-(R)-S-oxide + a reduced thioredoxin -> L-methionine + an oxidized thioredoxin + H2O | cytosol | - | SF1445 | -
RXN-15378 | caldariellaquinone + succinate -> caldariellaquinol + fumarate | cytosol | - | (SF0574) or (SF4311) or (SF0573) or (SF4312) or (SF0109) or (SF0576) or (SF4309) or (SF0575) or (SF4310) | -
succinate:NAD+ oxidoreductase | fumarate + NADH + H+ -> succinate + NAD+ | cytosol | - | SF4312 | -
RXN-19490 | formyl-CoA + succinate <-> formate + succinyl-CoA | cytosol | - | SF2441 | -
anaerobic ribonucleoside-triphosphate reductase | formate + a ribonucleoside triphosphate + H+ -> a 2'-deoxyribonucleoside 5'-triphosphate + CO2 + H2O | cytosol | - | SF4252 | -
FDH-N | formate + an electron-transfer quinone + H+ -> CO2 + an electron-transfer quinol | cytosol | - | (SF1750) or (SF1749) or (SF1751) | -
RXN-17801 | dioxygen [cytosol] + 5 H+ [cytosol] + 2 an electron-transfer quinol [cytosol] -> 5 H+ [extracellular] + 2 an electron-transfer quinone [cytosol] + 2 H2O [cytosol] | several | - | (SF0371) or (SF0370) or (SF0369) | -
DPNH diaphorase | an electron-transfer quinone + NADH + H+ -> an electron-transfer quinol + NAD+ | cytosol | - | (SF2364) or (SF2360) or (SF2361) or (SF2354) or (SF2363) or (SF2357) or (SF2356) or (SF2362) or (SF2358) or (SF2353) or (SF2359) or (SF2352) or (SF2355) | -
RXN-20992 | 4 H+ [cytosol] + dioxygen [cytosol] + 2 an electron-transfer quinol [cytosol] -> 2 an electron-transfer quinone [cytosol] + 4 H+ [extracellular] + 2 H2O [cytosol] | several | - | (SF0981) or (SF0980) or (SF0563) or (SF3273) | -
quinone oxidoreductase | an electron-transfer quinone + NAD(P)H + H+ -> an electron-transfer quinol + NAD(P)+ | cytosol | - | (SF4153) or (SF3068) | -
3-Dehydro-L-gulonate:NAD+ 2-oxidoreductase | 3-dehydro-L-gulonate + NAD(P)+ <-> 2,3-didehydro-L-gulonate + NAD(P)H + H+ | cytosol | - | SF3619 | -
NAD(P)H2:protein-disulfide oxidoreductase | a protein with a disulfide bond + NAD(P)H + H+ -> a protein with reduced L-cysteine residues + NAD(P)+ | cytosol | - | (SF2644) or (SF4290) | -
putative aldose reductase | a sugar alcohol + NAD(P)+ <-> an aldose + NAD(P)H + H+ | cytosol | - | SF0192 | -
D-Mannonate:NAD+ 6-oxidoreductase | NAD(P)+ + D-mannonate <-> D-mannuronate + NAD(P)H + H+ | cytosol | - | SF1553 | -
nitric oxide, NAD(P)H2:oxygen oxidoreductase | 2 dioxygen + 2 nitric oxide + NAD(P)H -> 2 nitrate + NAD(P)+ + H+ | cytosol | - | SF2599 | -
shikimate:NAD+ 3-oxidoreductase | shikimate + NAD(P)+ -> 3-dehydroshikimate + NAD(P)H + H+ | cytosol | - | SF1722 | -
reduced-riboflavin:NADP+ oxidoreductase | 2 H+ + riboflavin + NAD(P)H -> reduced riboflavin + NAD(P)+ | cytosol | - | (SF2780) or (SF0936) or (SF3920) | -
RXN-13853 | a C-nitro compound + 2 NAD(P)H + 2 H+ -> a hydroxylamino group-containing compound + 2 NAD(P)+ + H2O | cytosol | - | SF1011 | -
dihydropteridine reductase | (6R)-L-erythro-6,7-dihydrobiopterin + NAD(P)H + H+ -> (6R)-L-erythro-5,6,7,8-tetrahydrobiopterin + NAD(P)+ | cytosol | - | SF2599 | -
RXN0-7386 | a quinone + NAD(P)H + H+ -> a quinol + NAD(P)+ | cytosol | - | SF3068 | -
pyrroline-5-carboxylate reductase | NAD(P)H + (3R,5S)-3-hydroxy-1-pyrroline-5-carboxylate + 2 H+ -> trans-4-hydroxy-L-proline + NAD(P)+ | cytosol | - | SF0322 | -
DISULFOXRED-RXN | a [disulfide-bond carrier protein] carrying a disulfide bond + a protein with reduced L-cysteine residues -> a [disulfide-bond carrier protein] with reduced L-cysteine residues + a protein with a disulfide bond | cytosol | - | SF0015 | -
glutaredoxin1 redox coenzyme for glutathione-dependent ribonucleotide reductase | 2 glutathione + a protein with a disulfide bond -> glutathione disulfide + a protein with reduced L-cysteine residues | cytosol | - | (SF1070) or (SF3649) or (SF0802) or (SF1174) | -
RXN-15348 | S-sulfanylglutathione + glutathione <-> hydrogen sulfide + glutathione disulfide | cytosol | - | - | -
RXN-22286 | H+ + hydrosulfide <-> hydrogen sulfide | cytosol | - | - | -
cystathionine gamma-synthase | O-succinyl-L-homoserine + hydrogen sulfide <-> H+ + L-homocysteine + succinate | cytosol | - | SF4017 | -
regulator for metE and metH | methylcob(III)alamin-[methionine synthase] + L-homocysteine -> cob(I)alamin-[methionine synthase] + L-methionine + H+ | cytosol | - | (SF4085) or (SF3906) | -
regulator for metE and metH | a 5-methyltetrahydrofolate + cob(I)alamin-[methionine synthase] + H+ -> a tetrahydrofolate + methylcob(III)alamin-[methionine synthase] | cytosol | - | (SF4085) or (SF3906) | -
RXN-21393 | menaquinone-9 + succinate -> menaquinol-9 + fumarate | cytosol | - | (SF4311) or (SF4309) or (SF4310) or (SF4312) or (SF0574) or (SF0109) or (SF0576) or (SF0575) or (SF0573) | -
RXN-21392 | 2 menaquinol-9 [cytosol] + dioxygen [extracellular] -> 2 menaquinone-9 [cytosol] + 2 H2O [extracellular] | several | - | (SF0981) or (SF0980) | -
RXN-21394 | 2 H+ [extracellular] + succinate [cytosol] + menaquinone-9 [cytosol] -> menaquinol-9 [cytosol] + fumarate [cytosol] + 2 H+ [cytosol] | several | - | (SF4311) or (SF4312) or (SF0574) or (SF0109) or (SF0576) or (SF4309) or (SF0575) or (SF0573) or (SF4310) | -
sn-glycerol-3-phosphate dehydrogenase (anaerobic), large subunit | menaquinone-9 + sn-glycerol 3-phosphate -> glycerone phosphate + menaquinol-9 | cytosol | - | (SF2325) or (SF2324) or (SF2323) or (SF3448) | -
methylglyoxal synthase | glycerone phosphate -> phosphate + methylglyoxal | cytosol | - | SF0965 | -
RXN-17633 | methylglyoxal + a [protein]-L-cysteine -> an S-(1-hydroxy-2-oxopropyl)-[protein]-L-cysteine | cytosol | - | - | -
quinolinate synthetase, A protein | L-aspartate + dioxygen + glycerone phosphate -> H+ + quinolinate + phosphate + hydrogen peroxide + 2 H2O | cytosol | - | SF0554 | -
RXN-19916 | D-sedoheptulose 1-phosphate <-> glycerone phosphate + D-erythrose | cytosol | - | (SF2910) or (SF2159) | -
RXN-21415 | 5 H+ [cytosol] + NADH [cytosol] + menaquinone-9 [cytosol] -> menaquinol-9 [cytosol] + NAD+ [cytosol] + 4 H+ [extracellular] | several | - | (SF2361) or (SF1113) or (SF2357) or (SF2362) or (SF2359) or (SF2360) or (SF2363) or (SF2354) or (SF2356) or (SF2355) or (SF2353) or (SF2352) or (SF2358) or (SF2364) or (SF0824) or (SF1098) or (SF3022) | -
RXN-21546 | menaquinone-9 + NADH + H+ -> menaquinol-9 + NAD+ | cytosol | - | (SF2364) or (SF2360) or (SF2361) or (SF2354) or (SF2363) or (SF2357) or (SF2356) or (SF2362) or (SF2358) or (SF2353) or (SF2359) or (SF2352) or (SF2355) | -
RXN-21557 | menaquinone-9 + (S)-malate -> menaquinol-9 + oxaloacetate | cytosol | - | predicted_UTI89_C2490_vs_AE005674.2;predicted_EcHS_A2349_vs_AE005674.2;predicted_EC042_2451_vs_AE005674.2;predicted_LF82_1386_vs_AE005674.2;predicted_ECIAI1_2294_vs_AE005674.2;predicted_c2751_vs_AE005674.2 | -
fumarase B, fumarate hydratase Class I | D-tartrate <-> H2O + oxaloacetate | cytosol | - | SF4101 | -
RXN-19736 | oxaloacetate [cytosol] + H+ [cytosol] + 2 Na+ [cytosol] -> pyruvate [cytosol] + CO2 [cytosol] + 2 Na+ [extracellular] | several | - | SF1860 | -
pyruvate:flavodoxin oxidoreductase | pyruvate + coenzyme A + an oxidized flavodoxin + H+ <-> acetyl-CoA + CO2 + a reduced flavodoxin | cytosol | - | (SF0994) or (SF1822) | -
acyltransferase for 30S ribosomal subunit protein S18 | acetyl-CoA + an N-terminal L-alanyl-[S18 protein of 30S ribosome] -> H+ + an N-terminal N-acetyl-L-alanyl-[S18 protein of 30S ribosome] + coenzyme A | cytosol | - | (SF4404) or (SF1072) | -
Acetyl-CoA:citrate CoA-transferase | acetyl-CoA + citrate <-> acetate + (3S)-citryl-CoA | cytosol | - | SF0532 | -
RXN-22319 | acetic acid <-> acetate + H+ | cytosol | - | - | -
Acetyl-CoA hydrolase | H2O + acetyl-CoA -> acetate + H+ + coenzyme A | cytosol | - | predicted_EC042_3129_vs_AE005674.2;predicted_EcHS_A3078_vs_AE005674.2 | -
Acetyl-CoA:chloramphenicol O3-acetyltransferase | chloramphenicol + acetyl-CoA -> chloramphenicol 3-acetate + coenzyme A | cytosol | - | SF1773 | -
Acetyl-CoA:choline O-acetyltransferase | choline + acetyl-CoA <-> coenzyme A + acetylcholine | cytosol | - | SF0570 | -
acetyl-CoA:alkane-alpha,omega-diamine N-acetyltransferase | acetyl-CoA + an aliphatic α,ω-diamine -> N-acetyl-diamine + coenzyme A + H+ | cytosol | - | predicted_EC042_1731_vs_AE005674.2;predicted_LF82_2163_vs_AE005674.2;predicted_UTI89_C1771_vs_AE005674.2;predicted_EcHS_A1657_vs_AE005674.2;predicted_ECIAI1_1634_vs_AE005674.2;predicted_c1974_vs_AE005674.2 | -
acetyl-CoA:enzyme N6-(dihydrolipoyl)lysine S-acetyltransferase | acetyl-CoA + dihydrolipoamide -> coenzyme A + S-acetyldihydrolipoamide | cytosol | - | (SF2342) or (SF0112) | -
acetyl-CoA:beta-D-galactoside 6-acetyltransferase | acetyl-CoA + a β-D-galactoside -> a 6-acetyl-β-D-galactoside + coenzyme A | cytosol | - | SF3960 | -
acyltransferase for 30S ribosomal subunit protein S18 | acetyl-CoA + a [histone]-L-lysine -> a [histone]-N6-acetyl-L-lysine + coenzyme A + H+ | cytosol | - | (SF4404) or (SF3584) | -
Acetyl-CoA:maltose O-acetyltransferase | maltose + acetyl-CoA -> 6-O-acetyl-α-D-glucopyranosyl-(1→4)-D-glucose + coenzyme A | cytosol | - | predicted_LF82_1251_vs_AE005674.2;predicted_c0577_vs_AE005674.2;predicted_EC042_0496_vs_AE005674.2;predicted_EcHS_A0535_vs_AE005674.2;predicted_ECIAI1_0462_vs_AE005674.2;predicted_UTI89_C0486_vs_AE005674.2 | -
RXN-18434 | an N-terminal L-alanyl-[S5 protein of 30S ribosome] + acetyl-CoA -> coenzyme A + H+ + an N-terminal N-acetyl-L-alanyl-[S5 protein of 30S ribosome] | cytosol | - | (SF4404) or (SF1072) | -
RXN-19536 | acetyl-CoA + propane-1,3-diamine -> coenzyme A + H+ + N-(3-aminopropyl)acetamide | cytosol | - | predicted_EC042_1731_vs_AE005674.2;predicted_LF82_2163_vs_AE005674.2;predicted_UTI89_C1771_vs_AE005674.2;predicted_EcHS_A1657_vs_AE005674.2;predicted_ECIAI1_1634_vs_AE005674.2;predicted_c1974_vs_AE005674.2 | -
RXN-20154 | acetyl-CoA + a [protein]-L-cysteine <-> a [protein] S-acetyl-L-cysteine + coenzyme A | cytosol | - | (SF3921) or (SF2420) or (SF2854) | -
RXN-20155 | a [protein] S-acetyl-L-cysteine + acetyl-CoA <-> acetoacetyl-CoA + a [protein]-L-cysteine | cytosol | - | (SF2854) or (SF3921) or (SF2420) | -
6-O-methylguanine-DNA methyltransferase | an O6-methylguanine in DNA + a [protein]-L-cysteine -> a guanine in DNA + a [protein]-S-methyl-L-cysteine | cytosol | - | (SF0400) or (SF1835) or (SF0248) or (SF2297) | -
RXN-17823 | a DNA methyl phosphotriester + a [protein]-L-cysteine -> a deoxyribonucleic acid + a [protein]-S-methyl-L-cysteine + H+ | cytosol | - | (SF0400) or (SF1835) | -
RXN-17824 | an O4-methylthymine in DNA + a [protein]-L-cysteine -> a thymine in DNA + a [protein]-S-methyl-L-cysteine | cytosol | - | (SF1835) or (SF2297) or (SF0400) or (SF0248) | -
acyltransferase for 30S ribosomal subunit protein S18 | a [protein]-L-lysine + acetyl-CoA -> a [protein]-N6-acetyl-L-lysine + coenzyme A + H+ | cytosol | - | (SF4404) or (SF3584) | -
spermidine N8-acetyltransferase | acetyl-CoA + spermidine -> N8-acetylspermidine + H+ + coenzyme A | cytosol | - | predicted_EC042_1731_vs_AE005674.2;predicted_LF82_2163_vs_AE005674.2;predicted_UTI89_C1771_vs_AE005674.2;predicted_EcHS_A1657_vs_AE005674.2;predicted_ECIAI1_1634_vs_AE005674.2;predicted_c1974_vs_AE005674.2 | -
acyltransferase for 30S ribosomal subunit protein S18 | acetyl-CoA + an [α-tubuline]-L-lysine <-> an [α-tubulin]-N6-acetyl-L-lysine + coenzyme A + H+ | cytosol | - | (SF4404) or (SF3584) | -
Adrenodoxin reductase | a reduced flavodoxin + NADP+ <-> an oxidized flavodoxin + NADPH + H+ | cytosol | - | SF4002 | -
anaerobic ribonucleoside-triphosphate reductase activating enzyme | S-adenosyl-L-methionine + an inactive ribonucleoside triphosphate reductase + a reduced flavodoxin -> an active ribonucleoside triphosphate reductase + 5'-deoxyadenosine + L-methionine + a flavodoxin semiquinone + H+ | cytosol | - | SF4253 | -
RXN-21798 | 2 NADH + an electron-transfer quinone + 2 H+ + 2 a flavodoxin semiquinone -> 2 NAD+ + an electron-transfer quinol + 2 a reduced flavodoxin | cytosol | - | (SF0038) or (SF0040) or (SF0039) | -
pyruvate formate lyase activating enzyme 1 | a [formate C acetyltransferase]-glycine + S-adenosyl-L-methionine + a reduced flavodoxin -> a [formate C acetyltransferase]-glycin -2-yl radical + 5'-deoxyadenosine + L-methionine + a flavodoxin semiquinone + H+ | cytosol | - | (SF4029) or (SF0774) or (SF0731) or (SF0897) or (SF4253) or (SF4411) | -
RXN-12074 | (R)-4-hydroxy-4-methyl-2-oxoglutarate <-> 2 pyruvate | cytosol | - | SF3152 | -
pyruvate:thiamin diphosphate acetaldehydetransferase (decarboxylating) | H+ + pyruvate + thiamine diphosphate -> CO2 + 2-(α-hydroxyethyl)thiamine diphosphate | cytosol | - | (SF0111) or (SF0112) or (SF0826) | -
2-(α-hydroxyethyl)-TPP:[dihydrolipoyllysine-residue acetyltransferase]-lipoyllysine acetyltransferase | 2-(α-hydroxyethyl)thiamine diphosphate + a [pyruvate dehydrogenase E2 protein] N6-lipoyl-L-lysine -> a [pyruvate dehydrogenase E2 protein] N6-S-acetyldihydrolipoyl-L-lysine + thiamine diphosphate | cytosol | - | (SF0111) or (SF0826) or (SF0112) | -
Thiamin diphosphate phosphohydrolase | thiamine diphosphate + H2O <-> H+ + thiamine phosphate + phosphate | cytosol | - | SF1153 | -
citrate synthase | glycolyl-CoA + H2O + oxaloacetate -> 1,2-dihydroxypropane-1,2,3-tricarboxylate + coenzyme A + H+ | cytosol | - | SF0577 | -
succinate dehydrogenase (ubiquinone-6), mitochondrial | succinate + ubiquinone-6 -> ubiquinol-6 + fumarate | cytosol | - | (SF4311) or (SF0574) or (SF0109) or (SF0576) or (SF4309) or (SF0575) or (SF0573) or (SF4310) or (SF4312) | -
RXN-19950 | a [disulfide-bond carrier protein] with reduced L-cysteine residues + an electron-transfer quinone -> a [disulfide-bond carrier protein] carrying a disulfide bond + an electron-transfer quinol | cytosol | - | SF1174 | -
NADPH Quinone Reductase (Ubiquinone-8) | an electron-transfer quinone + NADPH + H+ -> an electron-transfer quinol + NADP+ | cytosol | - | SF3068 | -
RXN0-7229 | an electron-transfer quinone + glycolate -> an electron-transfer quinol + glyoxylate | cytosol | - | predicted_EcHS_A3150_vs_AE005674.2;predicted_EcHS_A3152_vs_AE005674.2;predicted_EcHS_A3151_vs_AE005674.2 | -
Glycolate:NADP+ oxidoreductase | glyoxylate + NADPH + H+ -> glycolate + NADP+ | cytosol | - | SF3587 | -
ornithine N-succinyltransferase | succinyl-CoA + L-ornithine -> H+ + N2-succinyl-L-ornithine + coenzyme A | cytosol | - | SF1479 | -
Exoribonuclease II | RNase II degradation substrate mRNA + H2O -> a nucleoside 5'-monophosphate | cytosol | - | SF1291 | -
RXN-14473 | a nucleoside 5'-monophosphate + H2O -> a nucleoside + phosphate | cytosol | - | (SF4149) or (SF2767) or (SF0982) | -
oligonucleotidase | a double-stranded oligonucleotide + H2O -> a nucleoside 5'-monophosphate | cytosol | - | SF4319 | -
RNase D | a tRNA precursor + H2O -> a tRNA + a nucleoside 5'-monophosphate | cytosol | - | SF1424 | -
DNA-specific endonuclease I | a double stranded DNA + H2O -> a 5'-phosphooligonucleotide | cytosol | - | (SF2936) or (SF0740) or (SF4410) | -
putative crossover junction endodeoxyribonuclease | DNA combined with exogenous DNA to form a recombinational junction + H2O -> resolution of recombinational junction formation of two intact strands | cytosol | - | (SF1873) or (SF2040 and SF1899) or (SF1870) or (SF1871) or (SF2940) | -
3 tRNase | a tRNA precursor + H2O -> mature tRNA + a single-stranded oligoribonucleotide | cytosol | - | SF2347 | -
RNase E | RNase E degradation substrate mRNA + H2O -> an mRNA fragment | cytosol | - | SF1088 | -
RNase III | RNase III mRNA processing substrate + 2 H2O -> RNase III processing product mRNA + 2 an mRNA fragment | cytosol | - | (SF2629) or (SF1424) | -
RNase HI | a RNA-DNA hybrid + H2O -> DNA + a nucleoside 5'-monophosphate | cytosol | - | (SF0201) or (SF0173) or (SF0169) | -
Adenosine 3',5'-phosphate 5'-nucleotidohydrolase | a nucleoside cyclic 3',5'-monophosphate + H2O -> a nucleoside 5'-monophosphate + H+ | cytosol | - | (SF3097) or (SF3072) | -
neopullulanase | pullulan + H2O -> panose | cytosol | - | SF0340 | -
beta-D-glucoside glucohydrolase | a β-D glucoside + H2O -> a non glucosylated D-glucose acceptor + D-glucopyranose | cytosol | - | SF2217 | -
Cellobiose:orthophosphate alpha-D-glucosyltransferase | D-cellobiose + phosphate <-> D-glucopyranose + α-D-glucopyranose 1-phosphate | cytosol | - | SF1495 | -
ADPglucose sugarphosphohydrolase | ADP-α-D-glucose + H2O <-> AMP + α-D-glucopyranose 1-phosphate + 2 H+ | cytosol | - | SF3415 | -
phosphoglucomutase | a phosphorylated phosphoglucomutase + α-D-glucopyranose 1-phosphate <-> a phosphoglucomutase + α-glucose 1,6-bisphosphate | cytosol | - | (SF3216) or (SF0605) | -
putative phosphoglucomutase | α-glucose 1,6-bisphosphate + a phosphoglucomutase <-> D-glucopyranose 6-phosphate + a phosphorylated phosphoglucomutase | cytosol | - | (SF3216) or (SF0605) | -
putative glucosyl transferase II | 2-O-(α-D-glucopyranosyl)-D-glycerate + phosphate <-> D-glycerate + α-D-glucopyranose 1-phosphate | cytosol | - | SF0307 | -
glucose isomerase | D-glucopyranose <-> keto-D-fructose | cytosol | - | predicted_ECIAI1_3730_vs_AE005674.2;predicted_LF82_2453_vs_AE005674.2;predicted_EcHS_A3768_vs_AE005674.2;predicted_c4385_vs_AE005674.2;predicted_UTI89_C4106_vs_AE005674.2;predicted_EC042_3871_vs_AE005674.2 | -
4-alpha-glucanotransferase (amylomaltase) | D-glucopyranose + maltopentaose <-> maltotetraose + maltose | cytosol | - | SF3439 | -
4-alpha-glucanotransferase (amylomaltase) | maltohexaose + D-glucopyranose <-> maltopentaose + maltose | cytosol | - | SF3439 | -
Maltodextrin glucosidase (maltopentaose) | maltopentaose + H2O -> maltotetraose + D-glucopyranose | cytosol | - | (SF3696) or (SF0340) or (SF3950) | -
3.2.1.23-RXN | a β-D-galactoside + H2O -> Galactose + a non galactosylated galactose acceptor | cytosol | - | (SF3116) or (SF3117) | -
RXN-14409 | aldehydo-D-galactose <-> Galactose | cytosol | - | - | -
alpha-D-galactosyl-(1->4)-beta-D-galactosyl-(1->4)-beta-D-glucosyl-(1&harr,1)-ceramide galactohydrolase | a globotriosylceramide + H2O -> a lactosylceramide + Galactose | cytosol | - | (SF4104) or (SF1736) | -
3.2.1.52-RXN | H2O + an N-acetyl-β-D-hexosaminide -> an N-acetyl-β-D-hexosamine + an alcohol | cytosol | - | SF1111 | -
N,N'-diacetylchitobiosyl beta-N-acetylglucosaminidase | a glycopeptide-D-mannosyl-N4-(N-acetyl-D-glucosaminyl)2-asparagine + H2O -> N-acetyl-D-glucosamine-asparagine + a glycopeptide-D-mannosyl-N4-N-acetyl-D-glucosamine | cytosol | - | SF3614 | -
3-methyl-adenine DNA glycosylase II | an alkylated DNA + H2O -> a DNA containing an apurinic/apyrimidinic site + an alkylated nucleobase | cytosol | - | (SF3582) or (SF2133) | -
DNase V | a DNA containing an apurinic/apyrimidinic site + H2O -> a 2'-deoxyribonucleoside 5'-monophosphate + H+ | cytosol | - | SF4070 | -
endonuclease III | a DNA containing an apurinic/apyrimidinic site -> a 3'-terminal unsaturated sugar + a 5'-phospho-[DNA] + H+ | cytosol | - | (SF0583) or (SF1658) or (SF0642) | -
DNA joinase | a [DNA]-3'-hydroxyl + a 5'-phospho-[DNA] + ATP -> a deoxyribonucleic acid + AMP + diphosphate | cytosol | - | predicted_UTI89_C2389_vs_AE005674.2 | -
DNA ligase | a [DNA]-3'-hydroxyl + a 5'-phospho-[DNA] + NAD+ -> a deoxyribonucleic acid + AMP + β-nicotinamide D-ribonucleotide + H+ | cytosol | - | (SF3686) or (SF2466) | -
DNA ligase | a [DNA ligase]-N6-(5'-adenylyl)-L-lysine + a 5'-phospho-[DNA] + 2 H+ -> a [DNA ligase]-L-lysine + an adenosine-5'-diphospho-5'-[DNA] | cytosol | - | (SF3686) or (SF2466) | -
DNA ligase | an adenosine-5'-diphospho-5'-[DNA] + a [DNA]-3'-hydroxyl -> a deoxyribonucleic acid + AMP + H+ | cytosol | - | (SF3686) or (SF2466) | -
RXN-17917 | ATP + a [DNA ligase]-L-lysine -> a [DNA ligase]-N6-(5'-adenylyl)-L-lysine + diphosphate + H+ | cytosol | - | predicted_UTI89_C2389_vs_AE005674.2 | -
DNA ligase | NAD+ + a [DNA ligase]-L-lysine -> a [DNA ligase]-N6-(5'-adenylyl)-L-lysine + β-nicotinamide D-ribonucleotide + 2 H+ | cytosol | - | (SF3686) or (SF2466) | -
formamidopyrimidine DNA glycosylase | a ring-opened 7-methylguanine in DNA + H2O -> 2,6-diamino-4-hydroxy-5-(N-methyl)formamidopyrimidine + a 5'-phospho-[DNA] + a [DNA]-nucleotide-3'-phosphate + 4-oxo-2-pentenal + 2 H+ | cytosol | - | SF3674 | -
ADP-D-ribosyl-[dinitrogen reductase] ADP-ribosylhydrolase | a [dinitrogen reductase]-Nω-α-( ADP-D-ribosyl)-L-arginine + H2O -> ADP-D-ribose + a [dinitrogen reductase]-L-arginine | cytosol | - | predicted_EC042_2331_vs_AE005674.2 | -
ADPribose ribophosphohydrolase | ADP-D-ribose + H2O -> AMP + D-ribofuranose 5-phosphate + 2 H+ | cytosol | - | (SF3074) or (SF3415) or (SF2509) | -
cis-stilbene-oxide hydrolase | cis-stilbene oxide + H2O -> (1R,2R)-1,2-diphenylethane-1,2-diol | cytosol | - | SF3957 | -
3.4.11.1-RXN | H2O + a peptide with an N-terminal Xaa-L-proline -> H+ + a proteinogenic amino acid + a peptide with an N-terminal L-proline | cytosol | - | (SF4229) or (SF2894) | -
probable ornithine aminotransferase | L-ornithine + a 2-oxo carboxylate <-> a proteinogenic amino acid + L-glutamate-5-semialdehyde | cytosol | - | SF3114 | -
methionine aminopeptidase | a peptide with an N-terminal L-methionine + H2O -> L-methionine + a peptide | cytosol | - | SF0158 | -
aminopeptidase N | a peptide with an N-terminal L-alanine + H2O -> L-alanine + a peptide | cytosol | - | (SF1129) or (SF0929) | -
RXN-20406 | L-glutamate + L-alanine + ATP -> γ-L-glutamyl-D-alanine + ADP + phosphate + H+ | cytosol | - | (SF2715) or (SF0488) | -
glutathione synthetase | glycine + γ-L-glutamyl-D-alanine + ATP -> norophthalmate + ADP + phosphate + H+ | cytosol | - | SF2938 | -
putative peptidase T | a tripeptide + H2O -> a proteinogenic amino acid + a dipeptide | cytosol | - | SF1129 | -
3.4.21.92-RXN | a peptide with an N-terminal L-arginine + H2O -> L-arginine + a peptide | cytosol | - | SF2570 | -
proline aminopeptidase P II | a peptide with an N-terminal Xaa-L-proline + H2O -> a proteinogenic amino acid + a peptide with an N-terminal L-proline + H+ | cytosol | - | SF2894 | -
peptidase E | a dipetide with an N-terminal L-aspartate + H2O -> L-aspartate + a proteinogenic amino acid | cytosol | - | SF4087 | -
L-Aspartate racemase | L-aspartate -> D-aspartate | cytosol | - | SF2850 | -
proline dipeptidase | a dipeptide with a C-terminal L-proline + H2O -> a proteinogenic amino acid + L-proline | cytosol | - | SF3923 | -
dipeptidyl carboxypeptidase II | a peptidyl-dipeptidase Dcp substrate + H2O -> a peptide + a dipeptide | cytosol | - | (SF1557) or (SF3529) | -
L-lysyl-D-alanine carboxypeptidase | N-acetyl-D-glucosaminyl-N-acetylmuramoyl-L-alanyl-D-glutamyl-6-carboxy-L-lysyl-D-alanine + H2O -> N-acetyl-D-glucosaminyl-N-acetylmuramoyl-L-alanyl-D-glutamyl-6-carboxy-L-lysine + D-alanine | cytosol | - | SF1182 | -
RXN-19249 | Nα,Nε-diacetyl-lysyl-D-alanyl-D-alanine + H2O <-> Nα,Nε-diacetyl-lysyl-D-alanine + D-alanine | cytosol | - | (SF0789) or (SF0649) or (SF3222) | -
RXN-19253 | H2O + L-alanyl-γ-D-glutamyl-L-lysyl-D-alanyl-D-alanine <-> L-alanyl-γ-D-glutamyl-L-lysyl-D-alanine + D-alanine | cytosol | - | (SF0789) or (SF0649) or (SF3222) | -
RXN-19256 | H2O + N-acetyl-muramoyl-(L-alanyl-γ-D-glutamyl-L-lysyl-D-alanyl-D-alanine) <-> N-acetyl-muramoyl-(L-alanyl-γ-D-glutamyl-L-lysyl-D-alanine) + D-alanine | cytosol | - | (SF0649) or (SF3222) or (SF0789) | -
UDP-N-acetylmuramoyl-L-alanyl-D-glutamyl-6-carboxy-L-lysyl-D-alanyl-D-alanine carboxypeptidase | UDP-N-acetyl-α-D-muramoyl-L-alanyl-γ-D-glutamyl-meso-2,6-diaminopimeloyl-D-alanyl-D-alanine + H2O -> UDP-N-acetylmuramoyl-L-alanyl-γ-D-glutamyl-meso-2,6-diaminopimeloyl-D-alanine + D-alanine | cytosol | - | (SF0789) or (SF3222) or (SF0649) | -
RXN0-2061 | UDP-N-acetylmuramoyl-L-alanyl-γ-D-glutamyl-meso-2,6-diaminopimeloyl-D-alanine + H2O -> D-alanine + UDP-N-acetyl-α-D-muramoyl-L-alanyl-γ-D-glutamyl-meso-2,6-diaminopimelate | cytosol | - | SF1182 | -
beta-aspartyl dipeptidase | a [peptide] with N-terminal β aspartate + H2O -> L-aspartate + a peptide | cytosol | - | SF4190 | -
rhomboid protease | H2O + type-1 transmembrane proteins -> cleaved type-1 transmembrane proteins | cytosol | - | SF3446 | -
protease II | an oligopeptide + H2O -> 2 a peptide | cytosol | - | SF1856 | -
LexA repressor | H2O + repressor LexA -> cleaved repressor LexA | cytosol | - | SF4162 | -
leader peptidase (signal peptidase I) | a peptide with a leader sequence + H2O -> a peptide + a leader sequence | cytosol | - | SF2630 | -
putative leader peptidase | a type IV prepilin + H2O -> a [protein] C-terminal glycine + an N-terminal L-phenylalanyl-[type IV prepilin] | cytosol | - | SF3354 | -
putative O-sialoglycoprotein endopeptidase | a O-sialoglycoprotein + H2O -> 2 a peptide + 2 H+ | cytosol | - | (SF3105) or (SF1421) | -
MPP | a mitochondrial preprotein including a mitochondrial targeting sequence + H2O -> an MPP-processed mitochondrial protein + a peptide | cytosol | - | SF3559 | -
oligopeptidase A | H2O + an oligopeptide -> 2 a peptide | cytosol | - | SF3529 | -
peptide deformylase | H2O + an N-formyl-L-methionylaminoacyl-tRNA -> H+ + a L-methionylaminoacyl-tRNA + formate | cytosol | - | SF3318 | -
peptide deformylase | a [protein] N-terminal-formyl-L-methionine + H2O -> an N-terminal L-methionyl-[protein] + formate | cytosol | - | SF3318 | -
P1,P4-Bis(5'-nucleosyl)-tetraphosphate nucleotidohydrolase | H2O + P1,P4-bis(5'-guanosyl) tetraphosphate -> 2 H+ + GTP + GMP | cytosol | - | SF1107 | -
GMP reductase | GMP + NADPH + 2 H+ -> NADP+ + IMP + ammonium | cytosol | - | SF0101 | -
diadenosine tetraphosphatase | H2O + P1,P4-bis(5'-adenosyl) tetraphosphate -> 2 H+ + 2 ADP | cytosol | - | (SF0046) or (SF4149) | -
ATP phosphohydrolase (phospholipid-flipping) | a phospholipid [extracellular] + ATP [cytosol] + H2O [cytosol] -> a phospholipid [cytosol] + ADP [cytosol] + phosphate [cytosol] + H+ [cytosol] | several | - | SF4248 | -
Potassium ABC transporter | ATP [cytosol] + H2O [cytosol] + H+ [cytosol] + K+ [extracellular] -> phosphate [cytosol] + H+ [cytosol] + K+ [cytosol] + ADP [cytosol] | several | - | SF0598 | -
phosphonate transport via ABC system | ATP [cytosol] + phosphonate [extracellular] + H2O [cytosol] -> ADP [cytosol] + phosphonate [cytosol] + H+ [cytosol] + phosphate [cytosol] | several | - | SF4117 | -
zinc-transporting ATPase | Cd2+ [cytosol] + ATP [cytosol] + H2O [cytosol] -> Cd2+ [extracellular] + ADP [cytosol] + phosphate [cytosol] + H+ [cytosol] | several | - | SF3487 | -
ATP phosphohydrolase (polyamine-importing) | a polyamine [extracellular] + H2O [cytosol] + ATP [cytosol] -> a polyamine [cytosol] + phosphate [cytosol] + ADP [cytosol] + H+ [cytosol] | several | - | SF1128 | -
Cobalamin uptake in via ABC transport | a Coα-[α-(5,6-dimethylbenzimidazolyl)]-cobamide [extracellular] + H2O [cytosol] + ATP [cytosol] -> a Coα-[α-(5,6-dimethylbenzimidazolyl)]-cobamide [cytosol] + phosphate [cytosol] + ADP [cytosol] | several | - | SF1522 | -
Puromycin efflux  via ABC system | ATP [cytosol] + a xenobiotic [cytosol] + H2O [cytosol] -> ADP [cytosol] + phosphate [cytosol] + a xenobiotic [extracellular] | several | - | (SF0394) or (SF0393) | -
putative 4-hydroxybenzoate decarboxylase | H+ + 4-Hydroxybenzoate -> CO2 + phenol | cytosol | - | (SF2762) or (SF2761) | -
4-Nitrophenyl phosphate phosphohydrolase | 4-nitrophenyl phosphate + H2O -> 4-nitrophenol + phosphate + H+ | cytosol | - | predicted_UTI89_C0669_vs_AE005674.2 | -
rxn02346 | (2S,3S)-2,3-dihydroxy-5-oxohexanedioate -> pyruvate + tartronate semialdehyde | cytosol | - | SF4379 | -
putative 1-aminocyclopropane-1-carboxylate deaminase | H2O + 1-aminocyclopropane-1-carboxylate -> ammonium + 2-oxobutanoate | cytosol | - | SF1962 | -
N-acyl-D-glucosamine-6-phosphate 2-epimerase | an N-acyl-D-glucosamine 6-phosphate <-> an N-acyl-α-D-mannosamine 6-phosphate | cytosol | - | SF3259 | -
ATP:N-acetylmannosamine 6-phosphotransferase | an N-acyl-D-mannosamine + ATP <-> an N-acyl-α-D-mannosamine 6-phosphate + ADP + H+ | cytosol | - | SF3258 | -
2-methylacyl-CoA 2-epimerase | a (2S)-2-methylacyl-CoA <-> a (2R)-2-methylacyl-CoA | cytosol | - | SF2438 | -
protein disulfide isomerase I | a protein with incorrect disulfide bonds -> a protein with correct disulfide bonds | cytosol | - | (SF3931) or (SF2879) or (SF0523) or (SF4290) | -
DNA topoisomerase (ATP-hydrolysing) | a double stranded DNA + ATP -> a negatively supercoiled DNA + ADP + phosphate | cytosol | - | (SF1276) or (SF2311) or (SF3765) or (SF1460) | -
DNA topoisomerase III | a negatively supercoiled DNA -> a relaxed DNA | cytosol | - | (SF1460) or (SF3063) or (SF3070) or (SF1276) or (SF3315) | -